1196167.3 (emmamglass/PATHGENN): Aminobenzoate degradation
Organism: Listeria monocytogenes serotype 1/2a str. 10-4754
6 reactions and 9 genes.
The model file names no subsystems; reactions are grouped by the subsystem or pathway that their identifiers have in BiGG, VMH, KEGG or MetaCyc, so a group may be only a fragment of its pathway.
Identifiers like lagg:B0E33_10030 are KEGG genes, often of other species, which seem to stand in for this genome's matching genes.

1. Acylamide aminohydrolase, EC 3.5.1.4
   Benzamide + H2O -> NH3 + Benzoate  (cytosol)
   Genes: lagg:B0E33_10030 or fbt:D770_25305 or lmo:lmo0849 or lmt:LMRG_02147

2. 4-Nitrophenylphosphatase, EC 3.1.3.1, 3.1.3.2, 3.1.3.41
   4-Nitrophenyl phosphate + H2O <-> PNP + Phosphate  (cytosol)
   Genes: lml:lmo4a_2406 or salr:FQU85_09145

3. vanillin:NAD oxidoreductase, EC 1.2.1.67
   Vanillin + H2O + NAD <-> Vanillate + NADH + 2 H+  (cytosol)
   Genes: pstg:E8M01_18255

4. rxn07541, EC 1.7.1.-
   o-Nitrobenzoate + 2 NADPH + 2 H+ <-> o-Hydroxylaminobenzoate + H2O + 2 NADP  (cytosol)
   Genes: ag:BAF56676

5. Benzoyl phosphate phosphohydrolase, EC 3.6.1.7
   Benzoyl phosphate + H2O -> Phosphate + H+ + Benzoate  (cytosol)
   Genes: lmo:lmo1381

6. Anthranilate,Nadph:Oxygen Oxidoreductase (3-Hydroxylating, Deaminating), EC 1.14.13.35
   NADPH + O2 + 2 H+ + Anthranilate -> NADP + NH3 + 2,3-Dihydroxybenzoate  (cytosol)

Genes: lagg:B0E33_10030, fbt:D770_25305, lmo:lmo0849, lmt:LMRG_02147, lml:lmo4a_2406, salr:FQU85_09145, pstg:E8M01_18255, ag:BAF56676, lmo:lmo1381